ModelinRefCondition_hcys_L_c (bgoli/cbmpy-dev): Glutamate metabolism
Organism: an organism or community that the file does not name
6 reactions.
The model file names no subsystems; reactions are grouped by the subsystem or pathway that their identifiers have in BiGG, VMH, KEGG or MetaCyc, so a group may be only a fragment of its pathway.

1. Glutamate Decarboxylase, EC 4.1.1.15
   H+ + L-Glutamate -> CO2 + 4-Aminobutanoate  (cytosol)

2. glutamate dehydrogenase (NADP), EC 1.4.1.13, 1.4.1.3, 1.4.1.4
   H2O + NADP+ + L-Glutamate <-> H+ + NADPH + 2-Oxoglutarate + Ammonium  (cytosol)

3. glutamate synthase (NADH2), EC 1.4.1.14
   H+ + NADH + 2-Oxoglutarate + L-Glutamine -> NAD+ + 2 L-Glutamate  (cytosol)

4. glutamine synthetase, EC 6.3.1.2
   ATP + L-Glutamate + Ammonium -> ADP + H+ + Phosphate + L-Glutamine  (cytosol)

5. glutaminase, EC 1.4.1.13, 1.4.7.1, 3.5.1.2
   H2O + L-Glutamine -> L-Glutamate + Ammonium  (cytosol)

6. glutamyl-tRNA(Gln) amidotransferase, EC 6.3.5.7
   ATP + H2O + L-Glutamine + L-Glutamyl-tRNA(Gln) -> ADP + H+ + Phosphate + L-Glutamate + L-Glutaminyl-tRNA(Gln)  (cytosol)